Metabolic pathways - Anopheles darlingi (American malaria mosquito) (part 6 of 7)
KEGG pathway adar01100
Organism: Anopheles darlingi (American malaria mosquito) (Eukaryotes > Animals > Insects > Diptera)
Projected from a reference pathway through KEGG orthologs, so not all of it need apply to this organism.
Only part of this genome's gene assignments is listed here.

[Further reactions]
  NAD+ <=> Nicotinamide. NAD+ + Protein N6-acetyl-L-lysine + H2O <=> Nicotinamide + Protein lysine + O-Acetyl-ADP-ribose + H+ (R10634, EC 2.3.1.286). Catalysed by NAD-dependent protein deacetylase sirtuin 2: 125951138.
  NAD+ <=> NADP+. NADPH + NAD+ + H+ <=> NADP+ + NADH + H+ (R13176, EC 7.1.1.1). Catalysed by proton-translocating NAD(P)+ transhydrogenase: 125950678.
  dGDP <=> dGTP. dGTP + Pyruvate <=> dGDP + Phosphoenolpyruvate (R01858, EC 2.7.1.40). Catalysed by pyruvate kinase: 125951272.
  dCDP <=> dCMP. ATP + dCMP <=> ADP + dCDP (R01665, EC 2.7.4.14). Catalysed by UMP-CMP kinase: Dak1.
  Links Enzyme N6-(lipoyl)lysine + 4-Methyl-2-oxopentanoate and [Dihydrolipoyllysine-residue (2-methylpropanoyl)transferase] S-(3-methylbutanoyl)dihydrolipoyllysine. 4-Methyl-2-oxopentanoate + Enzyme N6-(lipoyl)lysine <=> [Dihydrolipoyllysine-residue (2-methylpropanoyl)transferase] S-(3-methylbutanoyl)dihydrolipoyllysine + CO2 (R01702, EC 1.2.4.4). Catalysed by 2-oxoisovalerate dehydrogenase E1 component subunit alpha: BckdhA; 2-oxoisovalerate dehydrogenase E1 component subunit beta: BckdhB.
  L-Arginine <=> N(omega)-Hydroxyarginine. L-Arginine + Oxygen + NADPH + H+ <=> N(omega)-Hydroxyarginine + NADP+ + H2O (R00558, EC 1.14.13.39). Catalysed by nitric-oxide synthase, brain: Nos (125950489).
  N(omega)-Hydroxyarginine <=> Nitric oxide. NADPH + 2 N(omega)-Hydroxyarginine + 2 Oxygen + H+ <=> NADP+ + 2 Nitric oxide + 2 L-Citrulline + 2 H2O (R00111, EC 1.14.13.39). Catalysed by nitric-oxide synthase, brain: Nos.
  4-Aminobutanoate <=> Homocarnosine. Homocarnosine + H2O <=> 4-Aminobutanoate + L-Histidine (R01992, EC 3.4.13.18). Catalysed by cytosolic nonspecific dipeptidase: Cndp2.
  L-Citrulline <=> L-Arginine. 2 L-Arginine + 4 Oxygen + 3 NADPH + 3 H+ <=> 2 Nitric oxide + 2 L-Citrulline + 3 NADP+ + 4 H2O (R00557, EC 1.14.13.39). Catalysed by nitric-oxide synthase, brain: Nos.
  Pyridoxal phosphate <=> Pyridoxamine phosphate. Pyridoxamine phosphate + H2O + Oxygen <=> Pyridoxal phosphate + Ammonia + Hydrogen peroxide (R00277, EC 1.4.3.5). Catalysed by pyridoxamine 5'-phosphate oxidase: 125959862.
  Pyridoxamine phosphate <=> Pyridoxamine. ATP + Pyridoxamine <=> ADP + Pyridoxamine phosphate (R02493, EC 2.7.1.35). Catalysed by pyridoxine kinase: 125958061.
  Pyridoxamine phosphate <=> Pyridoxamine. Pyridoxamine + Orthophosphate <=> Pyridoxamine phosphate + H2O (R02494, EC 3.1.3.74). Catalysed by pyridoxal phosphate phosphatase PHOSPHO2: 125951206.
  Androstenedione <=> 5alpha-Androstane-3,17-dione. 5alpha-Androstane-3,17-dione + NADP+ <=> Androstenedione + NADPH + H+ (R10242, EC 1.3.1.22). Catalysed by 3-oxo-5-alpha-steroid 4-dehydrogenase 3 / polyprenol reductase: 125955312.
  Androsterone <=> Androsterone glucuronide. Androsterone + UDP-glucuronate <=> Androsterone glucuronide + UDP (R02478, EC 2.4.1.17). Catalysed by glucuronosyltransferase: 125950146, 125952679.
  Estrone <=> Estradiol-17beta. Estradiol-17beta + NAD+ <=> Estrone + NADH + H+ (R02352, EC 1.1.1.62). Catalysed by 17beta-estradiol 17-dehydrogenase / very-long-chain 3-oxoacyl-CoA reductase: spidey (125950655); 17beta-estradiol 17-dehydrogenase / 3alpha(17beta)-hydroxysteroid dehydrogenase (NAD+) / 3-oxoacyl-[acyl-carrier protein] reductase alpha subunit: 125952171.
  Testosterone <=> Androstenediol. Testosterone + H+ + NADH <=> Androstenediol + NAD+ (R02499, EC 1.1.1.145, 5.3.3.1). Catalysed by 3beta-hydroxy-Delta5-steroid dehydrogenase / steroid Delta-isomerase: 125956572.
  Estriol <=> 16alpha-Hydroxyestrone. Estriol + NAD+ <=> 16alpha-Hydroxyestrone + NADH + H+ (R04681, EC 1.1.1.62). Catalysed by 17beta-estradiol 17-dehydrogenase / very-long-chain 3-oxoacyl-CoA reductase: spidey; 17beta-estradiol 17-dehydrogenase / 3alpha(17beta)-hydroxysteroid dehydrogenase (NAD+) / 3-oxoacyl-[acyl-carrier protein] reductase alpha subunit: 125952171.
  Estriol <=> 16alpha-Hydroxyestrone. Estriol + NADP+ <=> 16alpha-Hydroxyestrone + NADPH + H+ (R04682, EC 1.1.1.62). Catalysed by 17beta-estradiol 17-dehydrogenase / very-long-chain 3-oxoacyl-CoA reductase: spidey; 17beta-estradiol 17-dehydrogenase / 3alpha(17beta)-hydroxysteroid dehydrogenase (NAD+) / 3-oxoacyl-[acyl-carrier protein] reductase alpha subunit: 125952171.
  Estrone <=> Estradiol-17beta. Estradiol-17beta + NADP+ <=> Estrone + NADPH + H+ (R02353, EC 1.1.1.62). Catalysed by 17beta-estradiol 17-dehydrogenase / very-long-chain 3-oxoacyl-CoA reductase: spidey; 17beta-estradiol 17-dehydrogenase / 3alpha(17beta)-hydroxysteroid dehydrogenase (NAD+) / 3-oxoacyl-[acyl-carrier protein] reductase alpha subunit: 125952171.
  Thymidine <=> dTMP. ATP + Thymidine <=> ADP + dTMP (R01567, EC 2.7.1.145). Catalysed by deoxynucleoside kinase: 125948202.
  Thymidine <=> dTMP. dTMP + H2O <=> Thymidine + Orthophosphate (R01569, EC 3.1.3.89). Catalysed by 5'-deoxynucleotidase: 125948757.
  Biotin <=> Biotinyl-5'-AMP. ATP + Biotin <=> Diphosphate + Biotinyl-5'-AMP (R01074, EC 6.3.4.10, 6.3.4.11, 6.3.4.15, 6.3.4.9). Catalysed by biotin---protein ligase: Hcs (125951306).
  Biotinyl-5'-AMP <=> Holo-[carboxylase]. Biotinyl-5'-AMP + Apo-[carboxylase] <=> AMP + Holo-[carboxylase] (R05145, EC 6.3.4.10, 6.3.4.11, 6.3.4.15, 6.3.4.9). Catalysed by biotin---protein ligase: Hcs.
  Starch <=> Dextrin. Starch <=> Dextrin + Maltose (R02112, EC 3.2.1.1). Catalysed by alpha-amylase: 125956303.
  Maltodextrin <=> Maltose. Maltodextrin + H2O <=> Maltose (R11262, EC 3.2.1.1). Catalysed by alpha-amylase: 125956303.
  Maltose <=> D-Glucose. Maltose + H2O <=> 2 D-Glucose (R00028, EC 3.2.1.20). Catalysed by lysosomal alpha-glucosidase: 125952133.
  S-Adenosyl-L-homocysteine <=> S-Adenosyl-L-methionine. S-Adenosyl-L-methionine + Glycine <=> S-Adenosyl-L-homocysteine + Sarcosine (R00367, EC 2.1.1.20). Catalysed by glycine N-methyltransferase: 125950720.
  6-Lactoyl-5,6,7,8-tetrahydropterin <=> Tetrahydrobiopterin. Tetrahydrobiopterin + NADP+ <=> 6-Lactoyl-5,6,7,8-tetrahydropterin + NADPH + H+ (R01813, EC 1.1.1.153). Catalysed by sepiapterin reductase: 125950162.
  Tetrahydrobiopterin <=> Dihydrobiopterin. Dihydrobiopterin + NADH + H+ <=> Tetrahydrobiopterin + NAD+ (R01793, EC 1.5.1.34). Catalysed by dihydropteridine reductase: Dhpr (125951029).
  7,8-Dihydrobiopterin <=> Sepiapterin. 7,8-Dihydrobiopterin + NADP+ <=> Sepiapterin + NADPH + H+ (R02975, EC 1.1.1.153). Catalysed by sepiapterin reductase: 125950162.
  Tetrahydrobiopterin <=> Dihydrobiopterin. Dihydrobiopterin + NADPH + H+ <=> Tetrahydrobiopterin + NADP+ (R01794, EC 1.5.1.34). Catalysed by dihydropteridine reductase: Dhpr.
  Tetrahydrobiopterin <=> 4a-Hydroxytetrahydrobiopterin. L-Phenylalanine + Tetrahydrobiopterin + Oxygen <=> L-Tyrosine + 4a-Hydroxytetrahydrobiopterin (R07211, EC 1.14.16.1). Catalysed by phenylalanine-4-hydroxylase: 125954688.
  4a-Hydroxytetrahydrobiopterin <=> Dihydrobiopterin. 4a-Hydroxytetrahydrobiopterin <=> Dihydrobiopterin + H2O (R04734, EC 4.2.1.96). Catalysed by 4a-hydroxytetrahydrobiopterin dehydratase: Pcd (125954350).
  Tetrahydrobiopterin <=> 4a-Hydroxytetrahydrobiopterin. L-Tyrosine + Tetrahydrobiopterin + Oxygen <=> 3,4-Dihydroxy-L-phenylalanine + 4a-Hydroxytetrahydrobiopterin (R07212, EC 1.14.16.2). Catalysed by tyrosine 3-monooxygenase: ple.
  Tetrahydrobiopterin <=> 4a-Hydroxytetrahydrobiopterin. L-Tryptophan + Tetrahydrobiopterin + Oxygen <=> 5-Hydroxy-L-tryptophan + 4a-Hydroxytetrahydrobiopterin (R07213, EC 1.14.16.4). Catalysed by tryptophan 5-monooxygenase: Trhn.
  6-(1'-Hydroxy-2'-oxopropyl)-tetrahydropterin <=> 6-Pyruvoyltetrahydropterin. 6-(1'-Hydroxy-2'-oxopropyl)-tetrahydropterin + NADP+ <=> 6-Pyruvoyltetrahydropterin + NADPH + H+ (R11763, EC 1.1.1.153). Catalysed by sepiapterin reductase: 125950162.
  Tetrahydrobiopterin <=> 7,8-Dihydrobiopterin. Tetrahydrobiopterin + NADP+ <=> 7,8-Dihydrobiopterin + NADPH + H+ (R11765, EC 1.5.1.3). Catalysed by dihydrofolate reductase: Dhfr.
  N-Acetylneuraminate <=> N-Acetyl-D-mannosamine. N-Acetylneuraminate <=> N-Acetyl-D-mannosamine + Pyruvate (R01811, EC 4.1.3.3). Catalysed by N-acetylneuraminate lyase: 125957506.
  Very-long-chain acyl-CoA <=> Very-long-chain trans-2,3-dehydroacyl-CoA. Very-long-chain acyl-CoA + NADP+ <=> Very-long-chain trans-2,3-dehydroacyl-CoA + NADPH + H+ (R10828, EC 1.3.1.93). Catalysed by very-long-chain enoyl-CoA reductase: Sc2 (125957000).
  Sphinganine 1-phosphate <=> Ethanolamine phosphate. Sphinganine 1-phosphate <=> Ethanolamine phosphate + Hexadecanal (R02464, EC 4.1.2.27). Catalysed by sphinganine-1-phosphate aldolase: Sply.
  Ethanolamine phosphate <=> Acetaldehyde. Ethanolamine phosphate + H2O <=> Acetaldehyde + Ammonia + Orthophosphate (R00748, EC 4.2.3.2). Catalysed by ethanolamine-phosphate phospho-lyase: 125949609.
  Sphinganine <=> Sphinganine 1-phosphate. Sphinganine 1-phosphate + H2O <=> Sphinganine + Orthophosphate (R06520, EC 3.1.3.4, 3.1.3.-). Catalysed by sphingosine-1-phosphate phosphatase 1: 125949845.
  N-Acylsphingosine <=> Ceramide 1-phosphate. ATP + N-Acylsphingosine <=> ADP + Ceramide 1-phosphate (R01495, EC 2.7.1.138). Catalysed by ceramide kinase: 125947928.
  N-Acylsphingosine <=> Sphingosine. Acyl-CoA + Sphingosine <=> CoA + N-Acylsphingosine (R01496, EC 2.3.1.291). Catalysed by sphingoid base N-palmitoyltransferase: 125948792.
  Sphingosine <=> Sphingosine 1-phosphate. Sphingosine 1-phosphate + H2O <=> Sphingosine + Orthophosphate (R06521, EC 3.1.3.4, 3.1.3.-). Catalysed by sphingosine-1-phosphate phosphatase 1: 125949845.
  N-Acylsphingosine <=> Glucosylceramide. Glucosylceramide + H2O <=> D-Glucose + N-Acylsphingosine (R01498, EC 3.2.1.45). Catalysed by glucosylceramidase: 125950752; non-lysosomal glucosylceramidase: 125960035.
  N-Acylsphingosine <=> Sphingomyelin. Sphingomyelin + H2O <=> N-Acylsphingosine + Choline phosphate (R02541, EC 3.1.4.12). Catalysed by sphingomyelin phosphodiesterase 2: nSMase (125952362); sphingomyelin phosphodiesterase 4: 125956692.
  N-Acylsphingosine <=> Ceramide 1-phosphate. Ceramide 1-phosphate + H2O <=> N-Acylsphingosine + Orthophosphate (R06522, EC 3.1.3.4, 3.1.3.-). Catalysed by sphingosine-1-phosphate phosphatase 1: 125949845.
  N-Acylsphingosine <=> Sphingomyelin. N-Acylsphingosine + Phosphatidylcholine <=> Sphingomyelin + 1,2-Diacyl-sn-glycerol (R08969, EC 2.7.8.27). Catalysed by sphingomyelin synthase / ceramide phosphoethanolamine synthase / phosphatidylethanolamine phospholipase C: 125949936.
  S-(Hydroxymethyl)glutathione <=> S-Formylglutathione. S-(Hydroxymethyl)glutathione + NAD+ <=> S-Formylglutathione + NADH + H+ (R06983, EC 1.1.1.284). Catalysed by S-(hydroxymethyl)glutathione dehydrogenase / alcohol dehydrogenase: Fdh.
  S-Formylglutathione <=> Formate. S-Formylglutathione + H2O <=> Formate + Glutathione (R00527, EC 3.1.2.12). Catalysed by S-formylglutathione hydrolase: 125948597.
  (GlcNAc)2 (Man)5 (Asn)1 <=> (GlcNAc)3 (Man)5 (Asn)1. UDP-N-acetyl-D-glucosamine + G00012 <=> UDP + G00013 (R05983, EC 2.4.1.101). Catalysed by alpha-1,3-mannosyl-glycoprotein beta-1,2-N-acetylglucosaminyltransferase: 125957693.
  (GalNAc)2 (GlcA)1 (S)2 <=> DWA-2. G12336 + H2O <=> DWA-2 + N-Acetylgalactosamine 4-sulfate (R07825, EC 3.2.1.35). Catalysed by hyaluronoglucosaminidase: 125954298.
  Molybdoenzyme molybdenum cofactor <=> Thio-molybdenum cofactor. Molybdoenzyme molybdenum cofactor + L-Cysteine + Reduced acceptor + H+ <=> Thio-molybdenum cofactor + L-Alanine + H2O + Acceptor (R11583, EC 2.8.1.9). Catalysed by molybdenum cofactor sulfurtransferase: mal (125956385).
  3-Methoxy-4-hydroxyphenylacetaldehyde <=> Homovanillate. 3-Methoxy-4-hydroxyphenylacetaldehyde + NAD+ + H2O <=> Homovanillate + NADH + H+ (R04888, EC 1.2.1.5). Catalysed by aldehyde dehydrogenase (NAD(P)+): Aldh-III.
  3-Methoxy-4-hydroxyphenylacetaldehyde <=> Homovanillate. 3-Methoxy-4-hydroxyphenylacetaldehyde + NADP+ + H2O <=> Homovanillate + NADPH + H+ (R04889, EC 1.2.1.5). Catalysed by aldehyde dehydrogenase (NAD(P)+): Aldh-III.
  gamma-L-Glutamyl-L-cysteine <=> 5-Oxoproline + L-Cysteine (R02743, EC 4.3.2.9). Catalysed by gamma-glutamylcyclotransferase: 125956180.
  5-Oxoproline <=> L-Glutamate. ATP + 5-Oxoproline + 2 H2O <=> ADP + Orthophosphate + L-Glutamate (R00251, EC 3.5.2.9). Catalysed by 5-oxoprolinase (ATP-hydrolysing): 125949703.
  Propanoate <=> Propanoyl-CoA. ATP + Propanoate + CoA <=> AMP + Diphosphate + Propanoyl-CoA (R00925, EC 6.2.1.1, 6.2.1.17). Catalysed by acetyl-CoA synthetase: AcCoAS; propionyl-CoA synthetase: 125950640.
  D-Tagatose 6-phosphate <=> D-Tagatose 1,6-bisphosphate. D-Tagatose 6-phosphate + ATP <=> D-Tagatose 1,6-bisphosphate + ADP (R03236, EC 2.7.1.11). Catalysed by 6-phosphofructokinase 1: Pfk.
  D-Tagatose 6-phosphate <=> D-Tagatose 1,6-bisphosphate. CTP + D-Tagatose 6-phosphate <=> CDP + D-Tagatose 1,6-bisphosphate (R03237, EC 2.7.1.11). Catalysed by 6-phosphofructokinase 1: Pfk.
  D-Tagatose 6-phosphate <=> D-Tagatose 1,6-bisphosphate. UTP + D-Tagatose 6-phosphate <=> UDP + D-Tagatose 1,6-bisphosphate (R03238, EC 2.7.1.11). Catalysed by 6-phosphofructokinase 1: Pfk.
  D-Tagatose 6-phosphate <=> D-Tagatose 1,6-bisphosphate. ITP + D-Tagatose 6-phosphate <=> IDP + D-Tagatose 1,6-bisphosphate (R03239, EC 2.7.1.11). Catalysed by 6-phosphofructokinase 1: Pfk.
  D-myo-Inositol 1,4,5-trisphosphate <=> 1D-myo-Inositol 1,4-bisphosphate. D-myo-Inositol 1,4,5-trisphosphate + H2O <=> 1D-myo-Inositol 1,4-bisphosphate + Orthophosphate (R03394, EC 3.1.3.56). Catalysed by inositol polyphosphate 5-phosphatase INPP5J/K: 125953756.
  1D-myo-Inositol 1,4-bisphosphate <=> myo-Inositol 4-phosphate. 1D-myo-Inositol 1,4-bisphosphate + H2O <=> myo-Inositol 4-phosphate + Orthophosphate (R03393, EC 3.1.3.57). Catalysed by inositol polyphosphate 1-phosphatase: Ipp.
  4-Aminobutyraldehyde <=> 4-Aminobutanoate. 4-Aminobutyraldehyde + NADP+ + H2O <=> 4-Aminobutanoate + NADPH + H+ (R01986, EC 1.2.1.3). Catalysed by aldehyde dehydrogenase family 7 member A1: Aldh7A1.
  4-Aminobutyraldehyde <=> 4-Aminobutanoate. 4-Aminobutyraldehyde + NAD+ + H2O <=> 4-Aminobutanoate + NADH + H+ (R02549, EC 1.2.1.3). Catalysed by aldehyde dehydrogenase family 7 member A1: Aldh7A1.
  Putrescine <=> N-Acetylputrescine. Acetyl-CoA + Putrescine <=> CoA + N-Acetylputrescine (R01154, EC 2.3.1.57). Catalysed by diamine N-acetyltransferase: 125959865.
  Spermidine <=> Spermine. S-Adenosylmethioninamine + Spermidine <=> 5'-Methylthioadenosine + Spermine (R02869, EC 2.5.1.22). Catalysed by spermine synthase: Sms (125957879).
  3-Methoxy-4-hydroxyphenylglycolaldehyde <=> 3-Methoxy-4-hydroxymandelate. 3-Methoxy-4-hydroxyphenylglycolaldehyde + NAD+ + H2O <=> 3-Methoxy-4-hydroxymandelate + NADH + H+ (R04891, EC 1.2.1.5). Catalysed by aldehyde dehydrogenase (NAD(P)+): Aldh-III.
  3-Methoxy-4-hydroxyphenylglycolaldehyde <=> 3-Methoxy-4-hydroxymandelate. 3-Methoxy-4-hydroxyphenylglycolaldehyde + NADP+ + H2O <=> 3-Methoxy-4-hydroxymandelate + NADPH + H+ (R04892, EC 1.2.1.5). Catalysed by aldehyde dehydrogenase (NAD(P)+): Aldh-III.
  3,4-Dihydroxymandelaldehyde <=> 3,4-Dihydroxyphenylethyleneglycol. 3,4-Dihydroxyphenylethyleneglycol + NAD+ <=> 3,4-Dihydroxymandelaldehyde + NADH + H+ (R04880, EC 1.1.1.1). Catalysed by S-(hydroxymethyl)glutathione dehydrogenase / alcohol dehydrogenase: Fdh.
  3,4-Dihydroxymandelaldehyde <=> 3,4-Dihydroxymandelate. 3,4-Dihydroxymandelaldehyde + NAD+ + H2O <=> 3,4-Dihydroxymandelate + NADH + H+ (R04882, EC 1.2.1.5). Catalysed by aldehyde dehydrogenase (NAD(P)+): Aldh-III.
  3,4-Dihydroxymandelaldehyde <=> 3,4-Dihydroxymandelate. 3,4-Dihydroxymandelaldehyde + NADP+ + H2O <=> 3,4-Dihydroxymandelate + NADPH + H+ (R04883, EC 1.2.1.5). Catalysed by aldehyde dehydrogenase (NAD(P)+): Aldh-III.
  3'-Phosphoadenylyl sulfate <=> Adenylyl sulfate. 3'-Phosphoadenylyl sulfate + H2O <=> Adenylyl sulfate + Orthophosphate (R00508, EC 3.1.3.7). Catalysed by 3'(2'), 5'-bisphosphate nucleotidase: 125959688; Golgi-resident PAP phosphatase: 125949077.
  Lactose <=> alpha-D-Glucose + D-Galactose. Lactose + H2O <=> alpha-D-Glucose + D-Galactose (R01678, EC 3.2.1.23). Catalysed by beta-galactosidase: 125949515.
  1-Alkyl-2-acylglycerol <=> 1-Alkyl-2-acylglycerophosphoethanolamine. CDP-ethanolamine + 1-Alkyl-2-acylglycerol <=> CMP + 1-Alkyl-2-acylglycerophosphoethanolamine (R06364, EC 2.7.8.1). Catalysed by choline/ethanolamine phosphotransferase: bbc.
  sn-Glycerol 3-phosphate <=> Glycerone phosphate. sn-Glycerol 3-phosphate + NAD+ <=> Glycerone phosphate + NADH + H+ (R00842, EC 1.1.1.8). Catalysed by glycerol-3-phosphate dehydrogenase (NAD+): Gpdh1 (125956877).
  sn-Glycerol 3-phosphate <=> Glycerol. ATP + Glycerol <=> ADP + sn-Glycerol 3-phosphate (R00847, EC 2.7.1.30). Catalysed by glycerol kinase: Gk1 (125956742).
  sn-Glycerol 3-phosphate <=> Glycerone phosphate. sn-Glycerol 3-phosphate + FAD <=> Glycerone phosphate + FADH2 (R00848, EC 1.1.5.3). Catalysed by glycerol-3-phosphate dehydrogenase: Gpo1 (125958325).
  Acylglycerone phosphate <=> O-Alkylglycerone phosphate. Acylglycerone phosphate + Long-chain alcohol <=> O-Alkylglycerone phosphate + Long-chain acid anion (R04311, EC 2.5.1.26). Catalysed by alkyldihydroxyacetonephosphate synthase: Agps (125949296).
  1-Alkyl-2-acetyl-sn-glycerol <=> 2-Acetyl-1-alkyl-sn-glycero-3-phosphocholine. CDP-choline + 1-Alkyl-2-acetyl-sn-glycerol <=> CMP + 2-Acetyl-1-alkyl-sn-glycero-3-phosphocholine (R04321, EC 2.7.8.2). Catalysed by choline/ethanolamine phosphotransferase: bbc.
  1-Organyl-2-lyso-sn-glycero-3-phosphocholine <=> 1-Radyl-2-acyl-sn-glycero-3-phosphocholine. 1-Radyl-2-acyl-sn-glycero-3-phosphocholine + H2O <=> 1-Organyl-2-lyso-sn-glycero-3-phosphocholine + Carboxylate (R07387, EC 3.1.1.4). Catalysed by calcium-independent phospholipase A2: iPLA2-VIA.
  2-Acetyl-1-alkyl-sn-glycero-3-phosphocholine <=> 1-Organyl-2-lyso-sn-glycero-3-phosphocholine. 2-Acetyl-1-alkyl-sn-glycero-3-phosphocholine + H2O <=> 1-Organyl-2-lyso-sn-glycero-3-phosphocholine + Acetate (R04452, EC 3.1.1.47). Catalysed by platelet-activating factor acetylhydrolase IB subunit alpha: Lis-1 (125957148); platelet-activating factor acetylhydrolase IB subunit beta/gamma: Paf-AHalpha (125949848).
  1,2-Diacyl-sn-glycerol <=> Phosphatidate. ATP + 1,2-Diacyl-sn-glycerol <=> ADP + Phosphatidate (R02240, EC 2.7.1.107). Catalysed by diacylglycerol kinase (ATP): 125957020.
  N-Acetyl-D-glucosamine 6-phosphate <=> D-Glucosamine 6-phosphate. N-Acetyl-D-glucosamine 6-phosphate + H2O <=> D-Glucosamine 6-phosphate + Acetate (R02059, EC 3.5.1.25). Catalysed by N-acetylglucosamine-6-phosphate deacetylase: 125951168.
  3-(Methylthio)propanoate <=> 1,2-Dihydroxy-5-(methylthio)pent-1-en-3-one. 1,2-Dihydroxy-5-(methylthio)pent-1-en-3-one + Oxygen <=> 3-(Methylthio)propanoate + Formate + CO (R07363, EC 1.13.11.53). Catalysed by 1,2-dihydroxy-3-keto-5-methylthiopentene dioxygenase: Adi1.
  Phytic acid <=> 1-Diphosinositol pentakisphosphate. ATP + Phytic acid <=> ADP + 1-Diphosinositol pentakisphosphate (R05799, EC 2.7.4.24). Catalysed by inositol-hexakisphosphate/diphosphoinositol-pentakisphosphate 1-kinase: l(1)G0196 (125960129).
  1-Diphosinositol pentakisphosphate <=> 1D-myo-Inositol 1,5-bis(diphosphate) 2,3,4,6-tetrakisphosphate. ATP + 1-Diphosinositol pentakisphosphate <=> ADP + 1D-myo-Inositol 1,5-bis(diphosphate) 2,3,4,6-tetrakisphosphate (R10548, EC 2.7.4.21). Catalysed by inositol-hexakisphosphate 5-kinase: Ip6k (125954160).
  Phytic acid <=> 5-PP-InsP5. ATP + Phytic acid <=> ADP + 5-PP-InsP5 (R09087, EC 2.7.4.21). Catalysed by inositol-hexakisphosphate 5-kinase: Ip6k.
  5-PP-InsP5 <=> 1D-myo-Inositol 1,5-bis(diphosphate) 2,3,4,6-tetrakisphosphate. ATP + 5-PP-InsP5 <=> ADP + 1D-myo-Inositol 1,5-bis(diphosphate) 2,3,4,6-tetrakisphosphate (R08964, EC 2.7.4.24). Catalysed by inositol-hexakisphosphate/diphosphoinositol-pentakisphosphate 1-kinase: l(1)G0196.
  1-Acylglycerol <=> 1-Acyl-sn-glycerol 3-phosphate. ATP + 1-Acylglycerol <=> ADP + 1-Acyl-sn-glycerol 3-phosphate (R02757, EC 2.7.1.94). Catalysed by acylglycerol kinase: Mulk (125957411).
  1-Acylglycerol <=> 1,2-Diacyl-sn-glycerol. Acyl-CoA + 1-Acylglycerol <=> CoA + 1,2-Diacyl-sn-glycerol (R03755, EC 2.3.1.22). Catalysed by 2-acylglycerol O-acyltransferase 2: 125956757.
  1-Acylglycerol <=> 1,2-Diacyl-sn-glycerol. 2,3-Dehydroacyl-CoA + 1-Acylglycerol <=> CoA + 1,2-Diacyl-sn-glycerol (R03756, EC 2.3.1.22). Catalysed by 2-acylglycerol O-acyltransferase 2: 125956757.
  Globotriaosylceramide <=> Globoside. H2O + Globoside <=> N-Acetyl-D-galactosamine + Globotriaosylceramide (R05963, EC 3.2.1.52). Catalysed by hexosaminidase: 125948697.
  GM2 <=> GM1. GM1 + H2O <=> GM2 + D-Galactose (R06010, EC 3.2.1.23). Catalysed by beta-galactosidase: 125949515.
  GM3 <=> GM2. GM2 + H2O <=> GM3 + N-Acetyl-D-galactosamine (R06004, EC 3.2.1.52). Catalysed by hexosaminidase: 125948697.
  Phosphatidylethanolamine <=> Phosphatidate. Phosphatidylethanolamine + H2O <=> Ethanolamine + Phosphatidate (R02051, EC 3.1.4.4). Catalysed by phospholipase D1/2: Pld; phospholipase D3/4: 125948841.
  CDP-diacylglycerol <=> Phosphatidylglycerophosphate. CDP-diacylglycerol + sn-Glycerol 3-phosphate <=> CMP + Phosphatidylglycerophosphate (R01801, EC 2.7.8.5). Catalysed by CDP-diacylglycerol---glycerol-3-phosphate 3-phosphatidyltransferase: PGS1 (125951279).
  D-Glucose 6-phosphate <=> D-Glucose. ATP + D-Glucose <=> ADP + D-Glucose 6-phosphate (R00299, EC 2.7.1.1). Catalysed by hexokinase: Hex-A.
  D-Glucose 6-phosphate <=> D-Glucose. D-Glucose 6-phosphate + H2O <=> D-Glucose + Orthophosphate (R00303, EC 3.1.3.9). Catalysed by glucose-6-phosphatase: G6P.
  D-Glucose 6-phosphate <=> D-Fructose 6-phosphate (R00771, EC 5.3.1.9). Catalysed by glucose-6-phosphate isomerase: Pgi.
  D-Glucose 6-phosphate <=> 1D-myo-Inositol 3-phosphate (R07324, EC 5.5.1.4). Catalysed by myo-inositol-1-phosphate synthase: Inos (125956797).
  Lactosylceramide <=> Glucosylceramide. Lactosylceramide + H2O <=> Glucosylceramide + D-Galactose (R03355, EC 3.2.1.23). Catalysed by beta-galactosidase: 125949515.
  Lactosylceramide sulfate <=> Gangliotriaosylceramide-II3 sulfate. Gangliotriaosylceramide-II3 sulfate + H2O <=> Lactosylceramide sulfate + N-Acetyl-D-galactosamine (R12963, EC 3.2.1.52). Catalysed by hexosaminidase: 125948697.
  Cys-Gly <=> Glycine + L-Cysteine. Cys-Gly + H2O <=> L-Cysteine + Glycine (R00899, EC 3.4.11.1, 3.4.11.2). Catalysed by leucyl aminopeptidase: Dip-B (125947863); aminopeptidase N: 125959179.
  (5-L-Glutamyl)-L-amino acid <=> 5-Oxoproline. (5-L-Glutamyl)-L-amino acid <=> 5-Oxoproline + L-Amino acid (R03749, EC 4.3.2.9). Catalysed by gamma-glutamylcyclotransferase: 125956180.
  Glutathione <=> R-S-Glutathione. RX + Glutathione <=> Halide + R-S-Glutathione (R03522, EC 2.5.1.18). Catalysed by prostaglandin-H2 D-isomerase / glutathione transferase: GstS1 (125956455).
  R-S-Cysteinylglycine <=> S-Substituted L-cysteine. R-S-Cysteinylglycine + H2O <=> S-Substituted L-cysteine + Glycine (R04951, EC 3.4.11.1, 3.4.11.2). Catalysed by leucyl aminopeptidase: Dip-B; aminopeptidase N: 125959179.
  Glutathione disulfide <=> Glutathione. Hydrogen peroxide + 2 Glutathione <=> Glutathione disulfide + 2 H2O (R00274, EC 1.11.1.9). Catalysed by glutathione peroxidase: 125950063.
  Glutathione disulfide <=> Glutathione. 2 Glutathione + ROOH <=> Glutathione disulfide + H2O + ROH (R12578, EC 1.11.1.27). Catalysed by peroxiredoxin 6: Prx6a.
  Dolichyl diphosphate <=> Dolichyl phosphate. Dolichyl diphosphate + H2O <=> Dolichyl phosphate + Orthophosphate (R01004, EC 3.6.1.43). Catalysed by dolichyldiphosphatase: 125958590.
  Pyridoxal <=> Pyridoxal phosphate. Pyridoxal phosphate + H2O <=> Pyridoxal + Orthophosphate (R00173, EC 3.1.3.74). Catalysed by pyridoxal phosphate phosphatase PHOSPHO2: 125951206.
  L-Asparagine <=> L-Aspartate. L-Asparagine + H2O <=> L-Aspartate + Ammonia (R00485, EC 3.5.1.1). Catalysed by L-asparaginase / beta-aspartyl-peptidase: 125952514.
  L-Asparagine <=> L-Aspartate. ATP + L-Aspartate + L-Glutamine + H2O <=> AMP + Diphosphate + L-Asparagine + L-Glutamate (R00578, EC 6.3.5.4). Catalysed by asparagine synthase (glutamine-hydrolysing): AsnS (125950193).
  IDP <=> IMP. IDP + H2O <=> IMP + Orthophosphate (R00961, EC 3.6.1.6). Catalysed by ectonucleoside triphosphate diphosphohydrolase 5/6: NTPase; soluble calcium-activated nucleotidase 1: 125952774.
  ITP <=> IMP. ITP + H2O <=> IMP + Diphosphate (R00720, EC 3.6.1.66). Catalysed by XTP/dITP diphosphohydrolase: 125952104.
  Ethanol <=> Acetaldehyde. Ethanol + NADP+ <=> Acetaldehyde + NADPH + H+ (R00746, EC 1.1.1.2). Catalysed by alcohol dehydrogenase (NADP+): 125950716.
  Ethanol <=> Acetaldehyde. Ethanol + NAD+ <=> Acetaldehyde + NADH + H+ (R00754, EC 1.1.1.1). Catalysed by S-(hydroxymethyl)glutathione dehydrogenase / alcohol dehydrogenase: Fdh.
  P1,P4-Bis(5'-uridyl) tetraphosphate <=> UTP. P1,P4-Bis(5'-uridyl) tetraphosphate + H2O <=> UTP + UMP (R00969, EC 3.6.1.17). Catalysed by bis(5'-nucleosidyl)-tetraphosphatase: Apf.
  Dolichyl phosphate D-mannose <=> GDP-mannose + Dolichyl phosphate. GDP-mannose + Dolichyl phosphate <=> GDP + Dolichyl phosphate D-mannose (R01009, EC 2.4.1.83). Catalysed by dolichol-phosphate mannosyltransferase subunit 3: Dpm3 (125949219).
  D-Ribose <=> D-Ribose 5-phosphate. ATP + D-Ribose <=> ADP + D-Ribose 5-phosphate (R01051, EC 2.7.1.15). Catalysed by ribokinase: 125949762.
  ADP-ribose <=> D-Ribose 5-phosphate. ADP-ribose + H2O <=> AMP + D-Ribose 5-phosphate (R01054, EC 3.6.1.13). Catalysed by ADP-ribose diphosphatase: 125955061.
  Histamine <=> L-Histidine. L-Histidine <=> Histamine + CO2 (R01167, EC 4.1.1.22). Catalysed by histidine decarboxylase: Hdc (125959556).
  P1,P4-Bis(5'-guanosyl) tetraphosphate <=> GTP. P1,P4-Bis(5'-guanosyl) tetraphosphate + H2O <=> GTP + GMP (R01232, EC 3.6.1.17). Catalysed by bis(5'-nucleosidyl)-tetraphosphatase: Apf.
  Acyl-[acyl-carrier protein] <=> trans-2,3-Dehydroacyl-[acyl-carrier protein]. Acyl-[acyl-carrier protein] + NADP+ <=> trans-2,3-Dehydroacyl-[acyl-carrier protein] + NADPH + H+ (R01404, EC 1.3.1.-). Catalysed by mitochondrial enoyl-[acyl-carrier protein] reductase / trans-2-enoyl-CoA reductase: 125957559.
  Deoxycytidine <=> dCMP. dCMP + H2O <=> Deoxycytidine + Orthophosphate (R01664, EC 3.1.3.89). Catalysed by 5'-deoxynucleotidase: 125948757.
  Deoxycytidine <=> dCMP. ATP + Deoxycytidine <=> ADP + dCMP (R01666, EC 2.7.1.145). Catalysed by deoxynucleoside kinase: 125948202.
  Pyridoxal <=> Pyridoxamine. Pyridoxamine + H2O + Oxygen <=> Pyridoxal + Ammonia + Hydrogen peroxide (R01710, EC 1.4.3.5). Catalysed by pyridoxamine 5'-phosphate oxidase: 125959862.
  Pyridoxal <=> Pyridoxine. Pyridoxine + Oxygen <=> Pyridoxal + Hydrogen peroxide (R01711, EC 1.4.3.5). Catalysed by pyridoxamine 5'-phosphate oxidase: 125959862.
  (R)-S-Lactoylglutathione <=> (R)-Lactate. (R)-S-Lactoylglutathione + H2O <=> Glutathione + (R)-Lactate (R01736, EC 3.1.2.6). Catalysed by hydroxyacylglutathione hydrolase: tzn (125957079).
  D-Glucosamine <=> D-Glucosamine 6-phosphate. ATP + D-Glucosamine <=> ADP + D-Glucosamine 6-phosphate (R01961, EC 2.7.1.1). Catalysed by hexokinase: Hex-A.
  Imidazole-4-acetaldehyde <=> Imidazole-4-acetate. Imidazole-4-acetaldehyde + NAD+ + H2O <=> Imidazole-4-acetate + NADH + H+ (R04065, EC 1.2.1.3). Catalysed by aldehyde dehydrogenase family 7 member A1: Aldh7A1.
  Methylimidazole acetaldehyde <=> Methylimidazoleacetic acid. Methylimidazole acetaldehyde + NAD+ + H2O <=> Methylimidazoleacetic acid + NADH + H+ (R04996, EC 1.2.1.5). Catalysed by aldehyde dehydrogenase (NAD(P)+): Aldh-III.
  5alpha-Pregnane-3,20-dione <=> Progesterone. 5alpha-Pregnane-3,20-dione + NADP+ <=> Progesterone + NADPH + H+ (R02208, EC 1.3.1.22). Catalysed by 3-oxo-5-alpha-steroid 4-dehydrogenase 3 / polyprenol reductase: 125955312.
  Arachidonate <=> Phosphatidylcholine. Phosphatidylcholine + H2O <=> 1-Acyl-sn-glycero-3-phosphocholine + Arachidonate (R01317, EC 3.1.1.4). Catalysed by calcium-independent phospholipase A2: iPLA2-VIA.
  Prostaglandin D2 <=> Prostaglandin H2. Prostaglandin H2 <=> Prostaglandin D2 (R02266, EC 5.3.99.2). Catalysed by prostaglandin-H2 D-isomerase / glutathione transferase: GstS1.
  Nicotinamide D-ribonucleotide <=> NAD+. ATP + Nicotinamide D-ribonucleotide <=> Diphosphate + NAD+ (R00137, EC 2.7.7.1, 2.7.7.18). Catalysed by nicotinamide mononucleotide adenylyltransferase: Nmnat.
  Nicotinamide-beta-riboside <=> Nicotinamide D-ribonucleotide. ATP + Nicotinamide-beta-riboside <=> ADP + Nicotinamide D-ribonucleotide (R02324, EC 2.7.1.22). Catalysed by nicotinamide/nicotinate riboside kinase: 125956882.
  Bilirubin <=> Bilirubin beta-diglucuronide. 2 UDP-glucuronate + Bilirubin <=> 2 UDP + Bilirubin beta-diglucuronide (R02389, EC 2.4.1.17). Catalysed by glucuronosyltransferase: 125950146, 125952679.
  Cysteamine <=> Hypotaurine. Cysteamine + Oxygen <=> Hypotaurine (R02467, EC 1.13.11.19). Catalysed by cysteamine dioxygenase: 125954735.
  Deoxycytidine <=> Deoxyuridine. Deoxycytidine + H2O <=> Deoxyuridine + Ammonia (R02485, EC 3.5.4.5). Catalysed by cytidine deaminase: 125950562.
  Deoxyuridine <=> dUMP. ATP + Deoxyuridine <=> ADP + dUMP (R02099, EC 2.7.1.145). Catalysed by deoxynucleoside kinase: 125948202.
  Deoxyuridine <=> dUMP. dUMP + H2O <=> Deoxyuridine + Orthophosphate (R02102, EC 3.1.3.89). Catalysed by 5'-deoxynucleotidase: 125948757.
  Deoxyuridine <=> Uracil. Deoxyuridine + Orthophosphate <=> Uracil + 2-Deoxy-D-ribose 1-phosphate (R02484, EC 2.4.2.3). Catalysed by uridine phosphorylase: 125954405.
